Path2Models BMID000000141459: Arachidonic acid metabolism
Organism: Escherichia coli O111:H- (strain 11128 / EHEC)
4 reactions and 3 genes.
The model assigns no subsystems; reactions are grouped by the KEGG pathway of their KEGG reaction, so a group may be only a fragment of its pathway. Arrows are two-way because the pipeline did not curate directions.

reaction | equation | compartment | EC | gene rule | PMID
Glutathione: 15-HPETE oxidoreductase | 15(S)-HPETE(1-) + 2 glutathione ⇌ glutathione disulfide(2-) + H2O + 15(S)-HETE(1-) | intracellular | 1.11.1.9 | ECO111_2180 | -
Glutathione: 5-HPETE oxidoreductase | 2 glutathione + 5(S)-HPTE ⇌ glutathione disulfide(2-) + H2O + 5-hydroxy-6E,8Z,11Z,14Z-icosatetraenoate | intracellular | 1.11.1.9 | ECO111_2180 | -
Phosphatidylcholine 2-acylhydrolase | arachidonate + 1-acylglycerophosphocholine ⇌ a 1,2-diacyl-sn-glycero-3-phosphocholine + H2O | intracellular | 3.1.1.4 | ECO111_4649 | -
(5-Glutamyl)-peptide:amino-acid 5-glutamyltransferase | H(+) + an L-amino acid + leukotriene C4 ⇌ 5-L-glutamyl amino acid + leukotriene D4 | intracellular | 2.3.2.2 | ECO111_4255 | -

Genes: ECO111_2180, ECO111_4649, ECO111_4255